bin_133 (David-Lee86/min-com-choc): Reactions with no subsystem (part 4 of 4)
Organism: an organism or community that the file does not name
628 reactions and 444 genes.

reaction | equation | compartment | EC | gene rule | PMID
RXN-22287 | hydrosulfide <-> S2- + H+ | cytosol | - | - | -
TRANS-RXN-178: Copper export via ATPase | Cu2+ [cytosol] + ATP [cytosol] + H2O [cytosol] -> Cu2+ [extracellular] + ADP [cytosol] + phosphate [cytosol] + H+ [cytosol] | several | - | (bin_133_contig4_363127_363468_-) or (bin_133_contig4_363450_364544_-) or (bin_133_contig4_362369_363127_-) | -
RXN-14461 | FAD + a [protein]-L-threonine -> a [protein]-FMN-L-threonine + AMP | cytosol | - | (bin_133_contig13_251880_252497_-) or (bin_133_contig13_251581_251871_-) | -
RXN0-5462: GTP phosphohydrolase (vesicle-releasing) | GTP + H2O -> H+ + GDP + phosphate | cytosol | - | bin_133_contig11_48395_49870_+ | -
3.4.11.7-RXN: Ca2+-activated glutamate aminopeptidase | a [protein] with an N-terminal L-glutamate + H2O -> L-glutamate + a peptide | cytosol | - | (bin_133_contig14_8333_9208_-) or (bin_133_contig14_9184_9408_-) | -
LYSYLTRANSFERASE-RXN: L-lysyl-tRNA:phosphatidylglycerol 3-O-lysyltransferase | a phosphatidylglycerol + an L-lysyl-[tRNALys] -> 3-O-L-lysyl-1-O-phosphatidylglycerol + a tRNALys | cytosol | - | bin_133_contig4_355833_358418_- | -
RXN-14451 | caldariellaquinone + 2 H+ + 2 e- -> caldariellaquinol | cytosol | - | - | -
S-2-HYDROXY-ACID-OXIDASE-RXN: (S)-2-hydroxy-acid oxidase | dioxygen + an (S)-2-hydroxycarboxylate -> hydrogen peroxide + a 2-oxo carboxylate | cytosol | - | bin_133_contig4_310914_312284_- | -
RXN-16194 | γ-L-glutamyl-[(S)-allyl]-L-cysteine + H2O -> L-glutamate + S-allyl-L-cysteine | cytosol | - | (bin_133_contig14_8333_9208_-) or (bin_133_contig14_9184_9408_-) | -
3.5.1.27-RXN: N-formyl-L-methionylaminoacyl-tRNA amidohydrolase | H2O + an N-formyl-L-methionylaminoacyl-tRNA -> a L-methionylaminoacyl-tRNA + formate | cytosol | - | bin_133_contig9_4588_5148_- | -
RXN-16190 | γ-L-glutamyl-(S)-trans-1-propenyl-L-cysteine + H2O -> L-glutamate + S-trans-1-propenyl-L-cysteine | cytosol | - | (bin_133_contig14_8333_9208_-) or (bin_133_contig14_9184_9408_-) | -
RXN-14093: deoxynucleoside kinase | 2'-deoxycytidine + ATP -> dCMP + ADP + H+ | cytosol | - | bin_133_contig12_6550_7140_- | -
1.1.1.127-RXN: 2-Dehydro-3-deoxy-D-gluconate:NAD+ 5-oxidoreductase | 2-dehydro-3-deoxy-D-gluconate + NAD+ <-> 3-deoxy-D-glycero-2,5-hexodiulosonate + NADH + H+ | cytosol | - | bin_133_contig4_33936_34706_+ | -
RXN-14338: ATP:ATP adenylyltransferase (cyclizing) | 2 ATP -> 2 diphosphate + cyclic di-3',5'-adenylate | cytosol | - | (bin_133_contig15_38018_38584_-) or (bin_133_contig15_38626_38847_-) | -
RXN-10953 | 1D-myo-inositol 5-monophosphate + H2O -> myo-inositol + phosphate | cytosol | - | bin_133_contig9_41780_42562_+ | -
RXN0-5244-yeast | ubiquinone-6 + 2 H+ + 2 e- -> ubiquinol-6 | cytosol | - | - | -
RXN-22388 | dihydrogen phosphate <-> phosphate + H+ | cytosol | - | - | -
RXN-10954: RXN-10949 | 1D-myo-inositol 6-monophosphate + H2O -> myo-inositol + phosphate | cytosol | - | bin_133_contig9_41780_42562_+ | -
RXN-10949: myo-Inositol 1-phosphate phosphahydrolase | a myo-inositol monophosphate + H2O -> myo-inositol + phosphate | cytosol | - | bin_133_contig9_41780_42562_+ | -
RXN0-5408: myo-Inositol 1-phosphate phosphahydrolase | H2O + 1D-myo-inositol 1-monophosphate -> myo-inositol + phosphate | cytosol | - | bin_133_contig9_41780_42562_+ | -
RXN-7253: RXN-10949 | 1D-myo-inositol 2-monophosphate + H2O -> myo-inositol + phosphate | cytosol | - | bin_133_contig9_41780_42562_+ | -
RXN-19547 | felinine + H2O -> 3-methyl-3-sulfanylbutan-1-ol + pyruvate + ammonium | cytosol | - | bin_133_contig4_307067_308206_- | -
RXN-10952: myo-Inositol 4-phosphate phosphahydrolase | 1D-myo-inositol 4-monophosphate + H2O -> myo-inositol + phosphate | cytosol | - | bin_133_contig9_41780_42562_+ | -
RXN-17878 | an N-terminal-L-methionyl-L-valyl-[protein] + H2O -> an N-terminal L-valyl-[protein] + L-methionine | cytosol | - | bin_133_contig14_57800_58585_- | -
RXN-21266 | a purine base lesion in DNA + H2O -> a [DNA]-nucleotide-3'-phosphate + a 5'-phospho-[DNA] + 4-oxo-2-pentenal + a modified nucleobase | cytosol | - | bin_133_contig4_468206_469039_- | -
RXN-17127 | a [lipoyl-carrier protein]-L-lysine + (R)-lipoate + ATP -> a [lipoyl-carrier protein]-N6-[(R)-lipoyl]-L-lysine + AMP + diphosphate + H+ | cytosol | - | bin_133_contig2_83522_84532_+ | -
RXN-17874 | an N-terminal-L-methionyl-L-cysteinyl-[protein] + H2O -> an N-terminal L-cysteinyl-[protein] + L-methionine | cytosol | - | bin_133_contig14_57800_58585_- | -
RXN-17881 | an N-terminal L-cysteinyl-[protein] + hydrogen peroxide -> an N-terminal 3-sulfeno-L-alanyl-[protein] + H2O | cytosol | - | - | -
RXN-17882 | an N-terminal 3-sulfeno-L-alanyl-[protein] + hydrogen peroxide -> an N-terminal 3-sulfino-L-alanyl-[protein] + H2O | cytosol | - | - | -
RXN-17883 | an N-terminal 3-sulfino-L-alanyl-[protein] + hydrogen peroxide -> an N-terminal 3-sulfo-L-alanyl-[protein] + H2O + H+ | cytosol | - | - | -
RXN0-1141: lipoate--GcvH protein ligase | [glycine cleavage system lipoyl-carrier protein]-L-lysine + ATP + (R)-lipoate -> AMP + diphosphate + a [glycine-cleavage complex H protein] N6-[(R)-lipoyl]-L-lysine + H+ | cytosol | - | bin_133_contig2_83522_84532_+ | -
RXN-17877 | an N-terminal-L-methionyl-L-threonyl-[protein] + H2O -> an N-terminal L-threonyl-[protein] + L-methionine | cytosol | - | bin_133_contig14_57800_58585_- | -
RXN-19545 | S-(6-hydroxy-4-methylhexan-4-yl)-L-cysteine -> 2-aminoprop-2-enoate + 3-methyl-3-sulfanylhexan-1-ol | cytosol | - | - | -
RXN-17362 | a [prolipoprotein]-S-1,2-diacyl-sn-glyceryl-L-cysteine + H2O <-> an (S-diacyl-sn-glyceryl)-L-cysteinyl-[apolipoprotein] + a lipoprotein signal peptide | cytosol | - | bin_133_contig9_48484_48957_+ | -
RXN-17873 | an N-terminal-L-methionyl-L-alanyl-[protein] + H2O -> an N-terminal L-alanyl-[protein] + L-methionine | cytosol | - | bin_133_contig14_57800_58585_- | -
RXN-19554 | S-(5-hydroxypentan-3-yl)-L-cysteine + H2O -> 3-sulfanylpentan-1-ol + pyruvate + ammonium | cytosol | - | bin_133_contig4_307067_308206_- | -
3.4.11.18-RXN: L-methionine aminopeptidase | a peptide with an N-terminal L-methionine + H2O -> L-methionine + a peptide | cytosol | - | bin_133_contig14_57800_58585_- | -
RXN-12472: S-adenosyl-L-methionine:tRNA (adenine22-N1)-methyltransferase | S-adenosyl-L-methionine + an adenine22 in tRNA -> N1-methyladenine22 in tRNA + S-adenosyl-L-homocysteine + H+ | cytosol | - | bin_133_contig11_11890_12567_+ | -
3.4.11.4-RXN: alanine-phenylalanine-proline arylamidase | a tripeptide + H2O -> a proteinogenic amino acid + a dipeptide | cytosol | - | bin_133_contig11_13394_14623_+ | -
UDPGLCNACEPIM-RXN: UDP-N-acetyl-D-glucosamine 2-epimerase | UDP-N-acetyl-α-D-glucosamine <-> UDP-N-acetyl-α-D-mannosamine | cytosol | - | bin_133_contig5_13147_14295_+ | -
RXN-11109: ATP phosphohydrolase (protein-secreting) | wound RNA + ATP + H2O -> an unwound RNA + ADP + phosphate + H+ | cytosol | - | (bin_133_contig2_79322_80689_+) or (bin_133_contig7_86513_88120_+) | -
3.1.21.3-RXN: ATP-dependent DNase | ATP + a double stranded DNA + H2O -> a double stranded DNA with 5'-terminal phosphate + ADP + phosphate | cytosol | - | (bin_133_contig5_22551_23753_+) or (bin_133_contig5_24106_26823_+) or (bin_133_contig5_23762_24004_+) | -
RXN-17876 | an N-terminal-L-methionyl-L-seryl-[protein] + H2O -> an N-terminal L-seryl-[protein] + L-methionine | cytosol | - | bin_133_contig14_57800_58585_- | -
3.1.13.3-RXN: oligonucleotidase | a double-stranded oligonucleotide + H2O -> a nucleoside 5'-monophosphate | cytosol | - | bin_133_contig2_78351_79307_+ | -
RXN-19584 | S-fenclorimyl-L-cysteine -> 2-aminoprop-2-enoate + 6-chloro-2-phenyl-4-sulfanylpyrimidine | cytosol | - | - | -
RXN0-6372 | D-glucono-1,5-lactone [extracellular] + 2 e- [cytosol] + 2 H+ [extracellular] -> D-glucopyranose [extracellular] | several | - | - | -
TRANS-RXN-157: transport of β-D-glucose by PTS | an [HPr protein]-Nπ-phospho-L-histidine [cytosol] + D-glucopyranose [extracellular] -> D-glucopyranose 6-phosphate [cytosol] + an [HPr]-L-histidine [cytosol] | several | - | bin_133_contig13_128456_130471_- | -
RXN66-526: D-Glucose-6-phosphate phosphohydrolase | D-glucopyranose 6-phosphate + H2O -> D-glucopyranose + phosphate | cytosol | - | - | -
RXN-16998 | α-D-glucose 1,6-bisphosphate + a phosphoglucomutase <-> D-glucopyranose 6-phosphate + a phosphorylated phosphoglucomutase | cytosol | - | - | -
RXN-16997 | a phosphorylated phosphoglucomutase + α-D-glucopyranose 1-phosphate <-> α-D-glucose 1,6-bisphosphate + a phosphoglucomutase | cytosol | - | - | -
TRANS-RXN-169 | an [HPr protein]-Nπ-phospho-L-histidine [cytosol] + D-sorbitol [extracellular] <-> D-sorbitol 6-phosphate [cytosol] + an [HPr]-L-histidine [cytosol] | several | - | (bin_133_contig13_270073_270477_-) or (bin_133_contig13_270493_271494_-) | -
SORBITOL-6-PHOSPHATASE-RXN: Sorbitol-6-phosphate phosphohydrolase | D-sorbitol 6-phosphate + H2O -> D-sorbitol + phosphate | cytosol | - | - | -
2.7.3.9-RXN: phosphoenolpyruvate sugar phosphotransferase enzyme I | phosphoenolpyruvate + an [HPr]-L-histidine -> pyruvate + an [HPr protein]-Nπ-phospho-L-histidine | cytosol | - | bin_133_contig15_10203_11924_- | -
RXN-15092 | an [HPr protein]-Nπ-phospho-L-histidine [cytosol] + maltose [extracellular] -> maltose 6'-phosphate [cytosol] + an [HPr]-L-histidine [cytosol] | several | - | bin_133_contig16_48207_48695_+ | -
RXN-17355 | a [PTS enzyme I]-Nπ-phospho-L-histidine + an [HPr]-L-histidine -> a [PTS enzyme I]-L-histidine + an [HPr protein]-Nπ-phospho-L-histidine | cytosol | - | - | -
RXN-15167 | an [HPr protein]-Nπ-phospho-L-histidine [cytosol] + β-maltose [extracellular] -> β-maltose 6'-phosphate [cytosol] + an [HPr]-L-histidine [cytosol] | several | - | bin_133_contig16_48207_48695_+ | -
TRANS-RXN-156: D-mannitol PTS permease | an [HPr protein]-Nπ-phospho-L-histidine [cytosol] + D-mannitol [extracellular] <-> D-mannitol 1-phosphate [cytosol] + an [HPr]-L-histidine [cytosol] | several | - | (bin_133_contig6_28126_28980_+) or (bin_133_contig6_29109_29780_+) or (bin_133_contig17_12989_13309_-) or (bin_133_contig17_15469_15972_-) | -
MANNITOL-1-PHOSPHATASE-RXN: D-Mannitol-1-phosphate phosphohydrolase | H2O + D-mannitol 1-phosphate -> phosphate + D-mannitol | cytosol | - | - | -
TRANS-RXN-153A | an [HPr protein]-Nπ-phospho-L-histidine [cytosol] + salicin [extracellular] -> salicin 6-phosphate [cytosol] + an [HPr]-L-histidine [cytosol] | several | - | bin_133_contig13_128456_130471_- | -
RXN-15083 | an [HPr protein]-Nπ-phospho-L-histidine [cytosol] + D-glucose [extracellular] -> D-glucose 6-phosphate [cytosol] + an [HPr]-L-histidine [cytosol] | several | - | bin_133_contig13_128456_130471_- | -
RXN-15143 | an [HPr protein]-Nπ-phospho-L-histidine [cytosol] + aldehydo-D-glucose [extracellular] -> aldehydo-D-glucose 6-phosphate [cytosol] + an [HPr]-L-histidine [cytosol] | several | - | bin_133_contig13_128456_130471_- | -
TRANS-RXN0-540 | an [HPr protein]-Nπ-phospho-L-histidine [cytosol] + 2-deoxy-D-glucose [extracellular] -> an [HPr]-L-histidine [cytosol] + 2-deoxy-D-glucose 6-phosphate [cytosol] | several | - | bin_133_contig13_128456_130471_- | -
TRANS-RXN-167 | an [HPr protein]-Nπ-phospho-L-histidine [cytosol] + N-Acetyl-D-glucosamine [extracellular] -> an [HPr]-L-histidine [cytosol] + N-acetyl-D-glucosamine 6-phosphate [cytosol] | several | - | bin_133_contig13_128456_130471_- | -
RXN-15185 | an [HPr protein]-Nπ-phospho-L-histidine [cytosol] + N-acetyl-β-D-glucosamine [extracellular] -> N-acetyl-β-D-glucosamine 6-phosphate [cytosol] + an [HPr]-L-histidine [cytosol] | several | - | bin_133_contig13_128456_130471_- | -
RXN-15184 | an [HPr protein]-Nπ-phospho-L-histidine [cytosol] + N-acetyl-α-D-glucosamine [extracellular] -> N-acetyl-α-D-glucosamine 6-phosphate [cytosol] + an [HPr]-L-histidine [cytosol] | several | - | bin_133_contig13_128456_130471_- | -
RXN-15160 | an [HPr protein]-Nπ-phospho-L-histidine [cytosol] + α-D-cellobiose [extracellular] -> α-D-cellobiose 6'-phosphate [cytosol] + an [HPr]-L-histidine [cytosol] | several | - | (bin_133_contig4_47388_47711_+) or (bin_133_contig4_47749_48066_+) | -
RXN-15086 | an [HPr protein]-Nπ-phospho-L-histidine [cytosol] + D-cellobiose [extracellular] -> D-cellobiose 6'-phosphate [cytosol] + an [HPr]-L-histidine [cytosol] | several | - | (bin_133_contig4_47388_47711_+) or (bin_133_contig4_47749_48066_+) | -
6-PHOSPHO-BETA-GLUCOSIDASE-RXN: 6-phospho-beta-D-glucosyl-(1,4)-D-glucose glucohydrolase | D-cellobiose 6'-phosphate + H2O -> D-glucopyranose 6-phosphate + D-glucopyranose | cytosol | - | (bin_133_contig9_25833_27272_+) or (bin_133_contig4_47016_47357_+) or (bin_133_contig4_198295_199209_-) or (bin_133_contig4_45898_46821_+) | -
RXN-15096 | an [HPr protein]-Nπ-phospho-L-histidine [cytosol] + chitobiose [extracellular] -> chitobiose 6'-phosphate [cytosol] + an [HPr]-L-histidine [cytosol] | several | - | (bin_133_contig4_47388_47711_+) or (bin_133_contig4_47749_48066_+) | -
TRANS-RXN-155B: transport of chitobiose | an [HPr protein]-Nπ-phospho-L-histidine [cytosol] + N,N'-diacetylchitobiose [extracellular] -> N,N'-diacetylchitobiose 6'-phosphate [cytosol] + an [HPr]-L-histidine [cytosol] | several | - | (bin_133_contig4_47388_47711_+) or (bin_133_contig4_47749_48066_+) | -
SUCROSEPHOSPHO-RXN: protein-Npi-phosphohistidine-sucrose phosphotransferase | an [HPr protein]-Nπ-phospho-L-histidine [cytosol] + sucrose [extracellular] -> an [HPr]-L-histidine [cytosol] + sucrose 6G-phosphate [cytosol] | several | - | bin_133_contig4_183961_185937_+ | -
RXN-15181 | an [HPr protein]-Nπ-phospho-L-histidine [cytosol] + α-chitobiose [extracellular] -> α-chitobiose 6'-phosphate [cytosol] + an [HPr]-L-histidine [cytosol] | several | - | (bin_133_contig4_47388_47711_+) or (bin_133_contig4_47749_48066_+) | -
RXN-15166 | an [HPr protein]-Nπ-phospho-L-histidine [cytosol] + α-maltose [extracellular] -> α-maltose 6'-phosphate [cytosol] + an [HPr]-L-histidine [cytosol] | several | - | bin_133_contig16_48207_48695_+ | -
RXN-15161 | an [HPr protein]-Nπ-phospho-L-histidine [cytosol] + β-D-cellobiose [extracellular] -> β-D-cellobiose 6'-phosphate [cytosol] + an [HPr]-L-histidine [cytosol] | several | - | (bin_133_contig4_47388_47711_+) or (bin_133_contig4_47749_48066_+) | -
RXN-17354 | phosphoenolpyruvate + a [PTS enzyme I]-L-histidine -> pyruvate + a [PTS enzyme I]-Nπ-phospho-L-histidine | cytosol | - | - | -
RXN0-4261 | ATP + H2O + a supercoiled duplex DNA -> ADP + phosphate + 2 a single stranded DNA | cytosol | - | (bin_133_contig4_471766_474564_-) or (bin_133_contig11_37636_38259_+) or (bin_133_contig2_74923_75519_+) or (bin_133_contig4_420687_424475_-) or (bin_133_contig9_125529_126974_+) or (bin_133_contig2_75542_76558_+) or (bin_133_contig11_38328_39290_+) or (bin_133_contig11_37238_37561_+) or (bin_133_contig13_257730_259133_-) or (bin_133_contig10_97317_99608_+) or (bin_133_contig2_31584_33887_+) or (bin_133_contig4_424468_427962_-) | -
3.1.11.6-RXN: E. coli exonuclease VII | a single stranded DNA + H2O -> a ribonucleoside 5'-monophosphate + a single-stranded oligodeoxyribonucleotide | cytosol | - | (bin_133_contig2_55588_55821_+) or (bin_133_contig2_54750_55586_+) or (bin_133_contig2_54254_54457_+) | -
3.4.11.1-RXN | a peptide with an N-terminal Xaa-L-proline + H2O -> a proteinogenic amino acid + a peptide with an N-terminal L-proline + H+ | cytosol | - | bin_133_contig1_24307_25383_+ | -
RXN-19553 | S-(5-hydroxypentan-3-yl)-L-cysteine -> 2-aminoprop-2-enoate + 3-sulfanylpentan-1-ol | cytosol | - | - | -
3.4.21.89-RXN: Escherichia coli leader peptidase | a peptide with a leader sequence + H2O -> a peptide + a leader sequence | cytosol | - | bin_133_contig4_8893_9510_+ | -
RXN-11135: ATP phosphohydrolase (protein-secreting) | ATP + H2O + a supercoiled duplex DNA -> ADP + phosphate + H+ + 2 a single stranded DNA | cytosol | - | (bin_133_contig4_471766_474564_-) or (bin_133_contig11_37636_38259_+) or (bin_133_contig2_74923_75519_+) or (bin_133_contig4_420687_424475_-) or (bin_133_contig9_125529_126974_+) or (bin_133_contig2_75542_76558_+) or (bin_133_contig11_38328_39290_+) or (bin_133_contig11_37238_37561_+) or (bin_133_contig13_257730_259133_-) or (bin_133_contig10_97317_99608_+) or (bin_133_contig2_31584_33887_+) or (bin_133_contig4_424468_427962_-) | -
RXN-11196 | D-proline + a ubiquinone -> 1-pyrroline-2-carboxylate + a ubiquinol + H+ | cytosol | - | bin_133_contig9_46590_47666_+ | -
RXN-15577 | an S-alkyl-L-cysteine -> an alkyl-thiol + 2-aminoprop-2-enoate | cytosol | - | - | -
3.2.2.10-RXN: Pyr5N | a pyrimidine ribonucleotide + H2O -> D-ribose 5-phosphate + a pyrimidine base | cytosol | - | (bin_133_contig13_203147_203479_-) or (bin_133_contig13_202914_203120_-) | -
RXN-14065: Cytidine-5'-monophosphate phosphoribo(deoxyribo)hydrolase | CMP + H2O -> cytosine + D-ribofuranose 5-phosphate | cytosol | - | (bin_133_contig13_203147_203479_-) or (bin_133_contig13_202914_203120_-) | -
RXN-19560 | S-benzyl-L-cysteine + H2O -> benzyl thiol + pyruvate + ammonium | cytosol | - | bin_133_contig4_307067_308206_- | -
RXN-19559 | S-benzyl-L-cysteine -> 2-aminoprop-2-enoate + benzyl thiol | cytosol | - | - | -
RXN-18693 | a thiocarboxylated [SAMP] C-terminal glycine + a uridine34 in tRNA + ATP + H2O -> a [SAMP] C-terminal glycine + a 2-thiouridine34 in tRNA + AMP + diphosphate + 2 H+ | cytosol | - | bin_133_contig4_82106_83233_- | -
RXN-19550 | S-(1-hydroxyhexan-3-yl)-L-cysteine + H2O -> 3-sulfanylhexan-1-ol + pyruvate + ammonium | cytosol | - | bin_133_contig4_307067_308206_- | -
RXN-19548 | S-(1-hydroxyhexan-3-yl)-L-cysteine -> 2-aminoprop-2-enoate + 3-sulfanylhexan-1-ol | cytosol | - | - | -
RXN0-5183: Maltodextrin glucosidase (maltotriose) | maltotriose + H2O -> maltose + D-glucopyranose | cytosol | - | bin_133_contig13_193224_194897_- | -
RXN-15910: alpha-D-Glucoside glucohydrolase | maltose + H2O -> 2 D-glucopyranose | cytosol | - | bin_133_contig13_193224_194897_- | -
RXN-18357 | a folate + NADPH + H+ -> a 7,8-dihydrofolate + NADP+ | cytosol | - | bin_133_contig9_37669_38163_+ | -
RXN-12463: 23S rRNA (cytidine1920-2'-O)-methyltransferase | S-adenosyl-L-methionine + a cytidine1920 in 23S rRNA -> a 2'-O-methylcytidine1920 in 23S rRNA + S-adenosyl-L-homocysteine + H+ | cytosol | - | bin_133_contig2_56696_57541_+ | -
RXN-11339 | Und-PP-β-D-GlcNAc-(1->4)-MurNAc-L-Ala-γ-D-Glu-L-Lys-D-Ala-D-Ala + ATP -> β-D-GlcNAc-(1→4)-Mur2Ac(oyl-L-Ala-γ-D-O-P-Glu-L-Lys-D-Ala-D-Ala)-PP-Und + ADP | cytosol | - | - | -
RXN-20091 | β-D-GlcNAc-(1→4)-Mur2Ac(oyl-L-Ala-γ-D-O-P-Glu-L-Lys-D-Ala-D-Ala)-PP-Und + ammonia -> Und-PP-β-D-GlcNAc-(1->4)-MurNAc-L-Ala-γ-D-iGln-L-Lys-D-Ala-D-Ala + phosphate | cytosol | - | - | -
RXN-11295: N-acetylmuramoyl-L-alanyl-D-glutamyl-L-lysyl-D-alanyl-D-alanine-diphosphoundecaprenyl-N-acetylglucosamine:N6-glycine transferase | Und-PP-β-D-GlcNAc-(1->4)-MurNAc-L-Ala-γ-D-iGln-L-Lys-D-Ala-D-Ala + a glycyl-[tRNAGly] <-> Und-PP-β-D-GlcNAc-(1→4)-Mur2Ac-L-Ala-γ-D-iGln-(N6-Gly)-L-Lys-D-Ala-D-Ala + a tRNAGly + H+ | cytosol | - | (bin_133_contig12_31195_31686_-) or (bin_133_contig12_30623_31357_-) | -
RXN-19556 | S-(4-hydroxy-2-methylpentan-2-yl)-L-cysteine + H2O -> 4-methyl-4-sulfanylpentan-2-ol + pyruvate + ammonium | cytosol | - | bin_133_contig4_307067_308206_- | -
URKI-RXN: GTP:uridine 5'-phosphotransferase | uridine + GTP -> H+ + UMP + GDP | cytosol | - | (bin_133_contig14_76380_76604_-) or (bin_133_contig4_244467_245102_-) or (bin_133_contig14_75971_76330_-) or (bin_133_contig12_1465_2115_-) | -
RXN-6763: L-cysteine-S-conjugate thiol-lyase (deaminating) | an L-cysteine-S-conjugate + H2O -> a thiol + pyruvate + ammonium | cytosol | - | bin_133_contig4_307067_308206_- | -
RXN-18031 | carbonic acid <-> hydrogencarbonate + H+ | cytosol | - | - | -
RXN-18032 | hydrogencarbonate <-> carbonate + H+ | cytosol | - | - | -
RXN0-5224: Carbonic acid hydro-lyase | hydrogencarbonate + H+ <-> CO2 + H2O | cytosol | - | bin_133_contig2_15533_16219_- | -
RXN-19659 | carbamate + H2O + H+ <-> ammonium + hydrogencarbonate | cytosol | - | - | -
RXN-13202: carbamoyl-phosphate synthase (ammonia) | 2 ATP + hydrogencarbonate + ammonium -> 2 ADP + phosphate + carbamoyl phosphate + 2 H+ | cytosol | - | bin_133_contig2_89103_92276_+ | -
CARBAMATE-KINASE-RXN: ATP:carbamate phosphotransferase | ammonium + hydrogencarbonate + ATP <-> carbamoyl phosphate + ADP + H2O + H+ | cytosol | - | bin_133_contig4_69200_70144_- | -
RXN-17753 | carbamoyl phosphate -> cyanate + phosphate + H+ | cytosol | - | - | -
RXN-22735: carbamoyl-phosphate synthase (ammonia) | 2 ATP + hydrogencarbonate + ammonia -> 2 ADP + phosphate + carbamoyl phosphate + H+ | cytosol | - | bin_133_contig2_89103_92276_+ | -
RXN-16909 | hydrogencarbonate + ATP -> carboxyphosphate + ADP | cytosol | - | - | -
RXN-16910 | carboxyphosphate + ammonium -> carbamate + phosphate + 2 H+ | cytosol | - | - | -
RXN-22736 | carboxyphosphate + ammonia -> carbamate + phosphate + H+ | cytosol | - | - | -
CYTIDINEKIN-RXN: GTP:cytidine 5'-phosphotransferase | cytidine + GTP -> H+ + CMP + GDP | cytosol | - | (bin_133_contig14_76380_76604_-) or (bin_133_contig4_244467_245102_-) or (bin_133_contig14_75971_76330_-) or (bin_133_contig12_1465_2115_-) | -
RXN-22709: Dihydrofolate:NADP+ oxidoreductase | folate + NADPH + H+ -> 7,8-dihydrofolate monoglutamate + NADP+ | cytosol | - | bin_133_contig9_37669_38163_+ | -
RXN-19329: 5,6,7,8-Tetrahydrofolate:NADP+ oxidoreductase | 7,8-dihydrofolate monoglutamate + NADPH + H+ -> 5,6,7,8-tetrahydrofolate + NADP+ | cytosol | - | bin_133_contig9_37669_38163_+ | -
RXN-14283 | maltoheptaose + H2O -> maltohexaose + D-glucopyranose | cytosol | - | bin_133_contig13_193224_194897_- | -
RXN-14282: Maltodextrin glucosidase (maltohexaose) | maltohexaose + H2O -> maltopentaose + D-glucopyranose | cytosol | - | bin_133_contig13_193224_194897_- | -
RXN-14281: Maltodextrin glucosidase (maltopentaose) | maltopentaose + H2O -> maltotetraose + D-glucopyranose | cytosol | - | bin_133_contig13_193224_194897_- | -
CYSTATHIONINE-BETA-LYASE-RXN: Beta-cystathionase | L-cystathionine + H2O -> L-homocysteine + pyruvate + ammonium | cytosol | - | bin_133_contig4_307067_308206_- | -
RXN-15148: L-homocysteine hydrogen-sulfide-lyase | L-homocysteine -> hydrogen sulfide + (2Z)-2-aminobut-2-enoate + H+ | cytosol | - | - | -
RXN-21538 | methylcob(III)alamin-[methionine synthase] + L-homocysteine -> cob(I)alamin-[methionine synthase] + L-methionine + H+ | cytosol | - | - | -
RXN-21539 | a 5-methyltetrahydrofolate + cob(I)alamin-[methionine synthase] + H+ -> a tetrahydrofolate + methylcob(III)alamin-[methionine synthase] | cytosol | - | - | -
HOMOCYSTEINE-DESULFHYDRASE-RXN: L-Homocysteine hydrogen-sulfide-lyase (deaminating) | H2O + L-homocysteine -> hydrogen sulfide + 2-oxobutanoate + ammonium | cytosol | - | bin_133_contig4_307067_308206_- | -
RXN-12450: 8-OH-5dFl:NADPH oxidoreductase | a reduced factor 420 + NADP+ <-> an oxidized factor 420 + NADPH + H+ | cytosol | - | bin_133_contig13_186320_187003_- | -
RXN-15131 | L-cystathionine -> 2-aminoprop-2-enoate + L-homocysteine | cytosol | - | - | -
RXN-11811 | ammonia + H+ <-> ammonium | cytosol | - | - | -
RXN-15733 | 6-[1-hydroxyethyl]-7-methyl-7,8-dihydropterin + ATP <-> [1-(2-amino-7-methyl-4-oxo-7,8-dihydro-3H-pteridin-6-yl)]ethyl diphosphate + AMP + H+ | cytosol | - | (bin_133_contig10_86274_86777_+) or (bin_133_contig10_86770_87258_+) | -
RXN-19562 | S-ethyl-L-cysteine + H2O -> ethanethiol + pyruvate + ammonium | cytosol | - | bin_133_contig4_307067_308206_- | -
RXN-12540: Fenton reaction | hydrogen peroxide + Fe2+ -> hydroxyl radical + OH- + Fe3+ | cytosol | - | - | -
RXN-15139 | adenine + 2 hydroxyl radical -> isoguanine + H2O | cytosol | - | - | -
RXN-19561 | S-ethyl-L-cysteine -> 2-aminoprop-2-enoate + ethanethiol | cytosol | - | - | -
RXN-14812 | keto-D-fructose 6-phosphate <-> β-D-fructofuranose 6-phosphate | cytosol | - | - | -
3.4.21.88-RXN: LexA repressor | H2O + repressor LexA -> cleaved repressor LexA | cytosol | - | bin_133_contig4_395388_396017_- | -
RXN-10856 | D-erythro-7,8-dihydroneopterin <-> 7,8-dihydromonapterin | cytosol | - | bin_133_contig10_85901_86281_+ | -
RXN-10857 | 7,8-dihydromonapterin -> glycolaldehyde + 6-(hydroxymethyl)-7,8-dihydropterin | cytosol | - | bin_133_contig10_85901_86281_+ | -
RXN-7282 | 2-oxopent-4-enoate <-> (2Z)-2-hydroxypenta-2,4-dienoate | cytosol | - | - | -
RXN-13459 | (2Z)-2-hydroxypenta-2,4-dienoate <-> (3E)-2-oxopent-3-enoate | cytosol | - | bin_133_contig9_71569_71757_+ | -
RXN-12729: Selenocystathionine L-homocysteine-lyase (deaminating) | L-selenocystathionine + H2O -> seleno-L-homocysteine + pyruvate + ammonium | cytosol | - | bin_133_contig4_307067_308206_- | -
RXN-14728: Acetamide amidohydrolase | acetamide + H2O -> acetate + ammonium | cytosol | - | bin_133_contig13_178098_179582_+ | -
RXN-10016 | autoinducer 2 -> (2S,4S)-2-methyl-2,4-dihydroxydihydrofuran-3-one | cytosol | - | - | -
RXN-10018 | (2S,4S)-2-methyl-2,4-dihydroxydihydrofuran-3-one + H2O -> (2S,4S)-2-methyl-2,3,3,4-tetrahydroxytetrahydrofuran | cytosol | - | - | -
RXN-10058: 2,5-diamino-6-(5-phosphoribitylamino)pyrimidin-4(3H)-one deaminase | H+ + 2,5-diamino-6-(5-phospho-D-ribitylamino)pyrimidin-4(3H)-one + H2O <-> 5-amino-6-(5-phospho-D-ribitylamino)uracil + ammonium | cytosol | - | bin_133_contig16_73858_74820_+ | -
RXN-16475: RXN-12877 | 4-deoxy-L-threo-hex-4-enopyranuronate <-> 5-dehydro-4-deoxy-D-glucuronate | cytosol | - | - | -
AMIDASE-RXN: Acylamide amidohydrolase AmiE | a monocarboxylic acid amide + H2O -> a monocarboxylate + ammonium | cytosol | - | bin_133_contig13_178098_179582_+ | -
RXN0-6550: 5'-deoxyadenosine nuclosidase | 5'-deoxyadenosine + H2O -> 5-deoxy-D-ribose + adenine | cytosol | - | bin_133_contig4_80041_80739_- | -
PROTEIN-KINASE-RXN: 2.7.11.13-RXN | ATP + a [protein]-(L-serine/L-threonine) -> ADP + a [protein] (L-serine/L-threonine) phosphate + H+ | cytosol | - | bin_133_contig4_455900_457729_- | -
3.1.3.16-RXN: 3-hydroxy 3-methylglutaryl coenzymeA reductase phosphatase | a [protein] (L-serine/L-threonine) phosphate + H2O -> a [protein]-(L-serine/L-threonine) + phosphate | cytosol | - | (bin_133_contig13_322160_323320_+) or (bin_133_contig13_221922_223064_-) or (bin_133_contig4_457811_458464_-) | -
RXN-15468 | an oxidized ferredoxin [iron-sulfur] cluster [extracellular] + e- [cytosol] -> a reduced ferredoxin [iron-sulfur] cluster [extracellular] | several | - | - | -
1.18.1.2-RXN: NADP+:ferredoxin oxidoreductase | NADP+ + H+ + 2 a reduced ferredoxin [iron-sulfur] cluster <-> 2 an oxidized ferredoxin [iron-sulfur] cluster + NADPH | extracellular | - | (bin_133_contig10_65755_66384_+) or (bin_133_contig10_65379_65654_+) | -
NUCLEOSIDE-DEOXYRIBOSYLTRANSFERASE-RXN | a 2'-deoxyribonucleoside + a nucleobase <-> a 2'-deoxyribonucleoside + a nucleobase | cytosol | - | bin_133_contig10_36234_36749_+ | -
2.7.1.145-RXN: deoxynucleoside kinase | a 2'-deoxyribonucleoside + ATP -> a 2'-deoxyribonucleoside 5'-monophosphate + ADP + H+ | cytosol | - | bin_133_contig12_6550_7140_- | -
RXN-15509 | a [protein]-L-histidine + 2,3-diphospho-D-glycerate <-> a [protein]-Nπ-phospho-L-histidine + 2/3-phospho-D-glycerate | cytosol | - | - | -
RXN-15512 | a [protein]-Nπ-phospho-L-histidine + 2/3-phospho-D-glycerate <-> a [protein]-L-histidine + 2,3-diphospho-D-glycerate | cytosol | - | - | -
RXN-15510 | a [protein]-Nπ-phospho-L-histidine + 2-phospho-D-glycerate <-> a [protein]-L-histidine + 2,3-diphospho-D-glycerate | cytosol | - | - | -
RXN-15511 | a [protein]-L-histidine + 2,3-diphospho-D-glycerate <-> a [protein]-Nπ-phospho-L-histidine + 3-phospho-D-glycerate | cytosol | - | - | -
2.7.13.3-RXN | a [protein]-L-histidine + ATP -> a [protein]-N-phospho-L-histidine + ADP + H+ | cytosol | - | (bin_133_contig4_258860_259144_-) or (bin_133_contig7_84109_85350_+) or (bin_133_contig13_167508_169361_-) or (bin_133_contig11_80740_82155_+) or (bin_133_contig13_317646_319775_+) or (bin_133_contig13_221922_223064_-) or (bin_133_contig2_115165_116622_+) or (bin_133_contig13_37619_38740_-) or (bin_133_contig11_79652_80716_+) or (bin_133_contig4_258109_258780_-) | -
RXN0-748 | dGDP + an oxidized NrdH glutaredoxin-like protein + H2O <-> GDP + a reduced NrdH glutaredoxin-like protein | cytosol | - | (bin_133_contig15_55845_56798_+) or (bin_133_contig15_53520_55685_+) | -
RXN0-747 | dADP + an oxidized NrdH glutaredoxin-like protein + H2O <-> ADP + a reduced NrdH glutaredoxin-like protein | cytosol | - | (bin_133_contig15_55845_56798_+) or (bin_133_contig15_53520_55685_+) | -
RXN0-722 | UDP + a reduced NrdH glutaredoxin-like protein -> dUDP + an oxidized NrdH glutaredoxin-like protein + H2O | cytosol | - | (bin_133_contig15_55845_56798_+) or (bin_133_contig15_53520_55685_+) | -
RIBONUCLEOSIDE-DIP-REDUCTII-RXN | dCDP + an oxidized NrdH glutaredoxin-like protein + H2O <-> CDP + a reduced NrdH glutaredoxin-like protein | cytosol | - | (bin_133_contig15_55845_56798_+) or (bin_133_contig15_53520_55685_+) | -
RXN-16424 | a phosphorylated phosphoglucosamine mutase + D-glucosamine 6-phosphate <-> glucosamine 1,6-diphosphate + a phosphoglucosamine mutase | cytosol | - | - | -
RXN0-7139 | glucosamine 1,6-diphosphate + a phosphoglucosamine mutase <-> α-D-glucosamine 1-phosphate + a phosphorylated phosphoglucosamine mutase | cytosol | - | - | -
DNA-DIRECTED-RNA-POLYMERASE-RXN | a nucleoside triphosphate + a ribonucleic acid -> diphosphate + a ribonucleic acid | cytosol | - | (bin_133_contig13_82211_83155_-) or (bin_133_contig13_108288_111869_-) or (bin_133_contig13_104622_108281_-) | -
MALTODEXGLUCOSID-RXN | a (1→4)-α-D-glucan + H2O -> a (1→4)-α-D-glucan + D-glucopyranose | cytosol | - | bin_133_contig13_193224_194897_- | -